Lactobacillus acetotolerans strain UBA5231 (Tjmoutinho/Lactobacillus): Pyruvate metabolism
Organism: Lactobacillus acetotolerans
6 reactions and 8 genes.
The model file names no subsystems; reactions are grouped by the subsystem or pathway that their identifiers have in BiGG, VMH, KEGG or MetaCyc, so a group may be only a fragment of its pathway.

1. (R)-Lactate:ferricytochrome-c 2-oxidoreductase, EC 1.1.2.4
   2 Cytochrome c3+ + D-Lactate <=> Pyruvate + 2 H+ + 2 Cytochrome c2+  (cytosol)
   Genes: 1600_._21_._peg_._345 or 1600_._21_._peg_._442

2. ATP:pyruvate,water phosphotransferase, EC 2.7.9.2
   H2O + ATP + Pyruvate => Phosphate + AMP + Phosphoenolpyruvate + 3 H+  (cytosol)
   Genes: 1600_._21_._peg_._1178

3. (R)-Lactate:NAD+ oxidoreductase, EC 1.1.1.28
   NAD + D-Lactate <=> NADH + Pyruvate + H+  (cytosol)
   Genes: (1600_._21_._peg_._345 or 1600_._21_._peg_._442) or (1600_._21_._peg_._345 or 1600_._21_._peg_._442)

4. (S)-Lactate:ferricytochrome-c 2-oxidoreductase, EC 1.1.2.3
   2 Cytochrome c3+ + L-Lactate <=> Pyruvate + 2 H+ + 2 Cytochrome c2+  (cytosol)
   Genes: 1600_._21_._peg_._1254 or 1600_._21_._peg_._327 or 1600_._21_._peg_._912

5. oxaloacetate carboxy-lyase (pyruvate-forming), EC 1.1.1.38, 1.1.1.40, 4.1.1.112
   Oxaloacetate + H+ => CO2 + Pyruvate  (cytosol)
   Genes: 1600_._21_._peg_._362

6. (S)-lactate acetaldehyde-lyase (formate-forming), EC 4.1.2.36
   L-Lactate <=> Formate + Acetaldehyde  (cytosol)
   Genes: 1600_._21_._peg_._283

Genes: 1600_._21_._peg_._345, 1600_._21_._peg_._442, 1600_._21_._peg_._1178, 1600_._21_._peg_._362, 1600_._21_._peg_._1254, 1600_._21_._peg_._327, 1600_._21_._peg_._912, 1600_._21_._peg_._283